C5-Branched dibasic acid metabolism in Bacteroides cellulosilyticus (metagenomic species pangenome msp_0003)
Subsystem of Gut microbiome atlas model msp_0003, a genome-scale metabolic model of Bacteroides cellulosilyticus (metagenomic species pangenome msp_0003). It holds 5 reactions.
The model file names no subsystems; reactions are grouped by the subsystem or pathway that their identifiers have in BiGG, VMH, KEGG or MetaCyc, so a group may be only a fragment of its pathway.

reaction | equation | compartment | EC | gene rule | PMID
cis-Aconitate carboxy-lyase | H+ + cis-Aconitate → CO2 + Itaconate | cytosol | 4.1.1.6 | - | -
Itaconate:CoA ligase (ADP-forming) | ATP + CoA + Itaconate ⇌ ADP + Phosphate + Itaconyl-CoA | cytosol | 6.2.1.5 | - | -
Succinyl-CoA:citramalate CoA-transferase | Succinyl-CoA + Itaconate ⇌ Succinate + Itaconyl-CoA | cytosol | 2.8.3.7 | - | -
L-Citramalyl-CoA hydro-lyase | L-Citramalyl-CoA ⇌ H2O + Itaconyl-CoA | cytosol | 4.2.1.56 | - | -
L-threo-3-Methylaspartate ammonia-lyase | L-threo-3-Methylaspartate ⇌ NH3 + Mesaconate | cytosol | 4.3.1.2 | - | -